One subsystem of miBC2022_Anaerotardibacter_muris_CLA_AA_M13-draft (thh32/MiMiC2), a genome-scale metabolic model of an organism or community that the file does not name: 5 reactions and 2 genes.

1. fumarate reductase, EC 1.3.5.1
   Fumarate + Menaquinol 8 => Succinate + Menaquinone 8  (cytosol)
   Genes: NODE_4_length_184267_cov_51.118079_72835_71126

2. succinate dehydrogenase (menaquinol 7:0 proton), EC 1.3.5.1
   Fumarate [cytosol] + mql7 [extracellular space] <=> Succinate [cytosol] + Menaquinone 7 [extracellular space]
   Genes: NODE_4_length_184267_cov_51.118079_72835_71126

3. fumarate reductase, EC 1.3.5.1
   Fumarate + 2-Demethylmenaquinol 8 => Succinate + 2-Demethylmenaquinone 8  (cytosol)
   Genes: NODE_4_length_184267_cov_51.118079_72835_71126

4. fumarate reductase, EC 1.3.5.4
   Fumarate + Menaquinol6 => Succinate + Menaquinone6  (cytosol)
   Genes: NODE_4_length_184267_cov_51.118079_72832_71123

5. succinate dehydrogenase (methylmenaquinol 7: 0proton), EC 1.3.5.1
   Fumarate [cytosol] + methymenaquinol 7 [extracellular space] => Succinate [cytosol] + methylmenaquinone 7 [extracellular space]
   Genes: NODE_4_length_184267_cov_51.118079_72835_71126

Subsystem: NADH to fumarate electron transfer